Rectum.out.p_ctg.gfa.seq.fa.len.circular.fa.090 (ParkinsonLab/ChickenGIT_modeling): pentose phosphate pathway (partial)
Organism: an organism or community that the file does not name
11 reactions and 1 gene.

1. D-Ribulose-5-phosphate 3-epimerase, EC 5.1.3.1
   D-Ribulose5-phosphate ⇌ D-Xylulose5-phosphate  (cytosol)

2. D-Fructose 6-phosphate:D-glyceraldehyde-3-phosphate glycolaldehyde transferase, EC 2.2.1.1
   D-fructose-6-phosphate + Glyceraldehyde3-phosphate ⇌ D-Xylulose5-phosphate + D-Erythrose4-phosphate  (cytosol)
   Genes: Rectum_out_p_ctg_gfa_seq_fa_len_circular_1153259_1151490

3. Sedoheptulose-7-phosphate:D-glyceraldehyde-3-phosphate glycolaldehyde transferase, EC 2.2.1.1
   Glyceraldehyde3-phosphate + Sedoheptulose7-phosphate ⇌ ribose-5-phosphate + D-Xylulose5-phosphate  (cytosol)
   Genes: Rectum_out_p_ctg_gfa_seq_fa_len_circular_1153259_1151490

4. sedoheptulose-7-phosphate:D-glyceraldehyde-3-phosphate glycolaldehydetransferase, EC 2.2.1.1
   ribose-5-phosphate + Aminofructose 6-phosphate ⇌ Sedoheptulose7-phosphate + Iminoerythrose 4-phosphate  (cytosol)
   Genes: Rectum_out_p_ctg_gfa_seq_fa_len_circular_1153259_1151490

5. D-Sedoheptulose-7-phosphate:thiamin diphosphate glycolaldehydetransferase, EC 2.2.1.1
   Sedoheptulose7-phosphate + TPP ⇌ ribose-5-phosphate + 2-(1,2-Dihydroxyethyl)-TPP  (cytosol)
   Genes: Rectum_out_p_ctg_gfa_seq_fa_len_circular_1153259_1151490

6. D-xylulose-5-phosphate:thiamin diphosphate glycolaldehydetransferase, EC 2.2.1.1
   D-Xylulose5-phosphate + TPP ⇌ Glyceraldehyde3-phosphate + 2-(1,2-Dihydroxyethyl)-TPP  (cytosol)
   Genes: Rectum_out_p_ctg_gfa_seq_fa_len_circular_1153259_1151490

7. Sedoheptulose-7-phosphate:D-glyceraldehyde-3-phosphate glycolaldehyde transferase, EC 2.2.1.1
   Glyceraldehyde3-phosphate + Sedoheptulose7-phosphate ⇌ D-Xylulose5-phosphate + alpha-D-Ribose 5-phosphate  (cytosol)
   Genes: Rectum_out_p_ctg_gfa_seq_fa_len_circular_1153259_1151490

8. beta-D-Fructose 6-phosphate:D-glyceraldehyde-3-phosphate glycolaldehyde transferase, EC 2.2.1.1
   Glyceraldehyde3-phosphate + 6-O-phosphonato-beta-D-fructofuranose ⇌ D-Xylulose5-phosphate + D-Erythrose4-phosphate  (cytosol)
   Genes: Rectum_out_p_ctg_gfa_seq_fa_len_circular_1153259_1151490

9. sedoheptulose-7-phosphate:D-glyceraldehyde-3-phosphate glycolaldehydetransferase, EC 2.2.1.1
   Aminofructose 6-phosphate + alpha-D-Ribose 5-phosphate ⇌ Sedoheptulose7-phosphate + Iminoerythrose 4-phosphate  (cytosol)
   Genes: Rectum_out_p_ctg_gfa_seq_fa_len_circular_1153259_1151490

10. D-Sedoheptulose-7-phosphate:thiamin diphosphate glycolaldehydetransferase, EC 2.2.1.1
   Sedoheptulose7-phosphate + TPP ⇌ 2-(1,2-Dihydroxyethyl)-TPP + alpha-D-Ribose 5-phosphate  (cytosol)
   Genes: Rectum_out_p_ctg_gfa_seq_fa_len_circular_1153259_1151490

11. Ribulose Phosphate 3 Epimerase, EC 5.1.3.1
   L-ribulose-5-phosphate ⇌ L-Xylulose 5-phosphate  (cytosol)